L-homoserine biosynthesis in an organism or community that the file does not name
Subsystem of output (mishakula-group/BioEMMA_article), a genome-scale metabolic model of an organism or community that the file does not name. It holds 4 reactions and 5 genes.

- ATP + L-Aspartate <-> ADP + 4-Phospho-L-aspartate in the cytosol. ATP:L-aspartate 4-phosphotransferase (EC 2.7.2.4), encoded by BJKHBEAE_01706 or BJKHBEAE_02311 or BJKHBEAE_03236.
- Phosphate + NADP + L-Aspartate4-semialdehyde <-> H+ + NADPH + 4-Phospho-L-aspartate in the cytosol. L-Aspartate-4-semialdehyde:NADP+ oxidoreductase (phosphorylating) (EC 1.2.1.11), encoded by BJKHBEAE_00985 or BJKHBEAE_02675.
- H+ + NADH + L-Aspartate4-semialdehyde -> NAD + L-Homoserine in the cytosol. L-Homoserine:NAD+ oxidoreductase (EC 1.1.1.3), encoded by BJKHBEAE_02311 or BJKHBEAE_03236.
- H+ + NADPH + L-Aspartate4-semialdehyde -> NADP + L-Homoserine in the cytosol. L-Homoserine:NADP+ oxidoreductase (EC 1.1.1.3), encoded by BJKHBEAE_02311 or BJKHBEAE_03236.